One subsystem of Path2Models BMID000000141795, a genome-scale metabolic model of Thermococcus gammatolerans (strain DSM 15229 / JCM 11827 / EJ3): 11 reactions and 14 genes.
The model assigns no subsystems; reactions are grouped by the KEGG pathway of their KEGG reaction, so a group may be only a fragment of its pathway. Arrows are two-way because the pipeline did not curate directions.

- H2O + sn-glycero-3-phosphoethanolamine zwitterion <-> H(+) + ethanolamine + sn-glycerol 3-phosphate(2-) in the intracellular. sn-Glycero-3-phosphoethanolamine glycerophosphohydrolase (EC 3.1.4.2, 3.1.4.46), encoded by TGAM_RS08565 or TGAM_RS08570.
- H(+) + sn-glycerol 3-phosphate(2-) + FAD <-> H(+) + FADH2 + glycerone phosphate in the intracellular. sn-Glycerol-3-phosphate:(acceptor) 2-oxidoreductase (EC 1.1.5.3, 1.1.99.5), encoded by TGAM_RS05205 or TGAM_RS09060.
- H(+) + NADPH + glycerone phosphate <-> sn-glycerol 1-phosphate(2-) + NADP(+) in the intracellular. sn-Glycerol-1-phosphate:NADP 2-oxidoreductase (EC 1.1.1.261), encoded by MetaCyc_GHFT_1429_MONOMER.
- diphosphate(3-) + sn-3-O-(geranylgeranyl)glycerol 1-phosphate(2-) <-> sn-glycerol 1-phosphate(2-) + Geranylgeranyl diphosphate in the intracellular. Geranylgeranyl diphosphate:sn-glyceryl phosphate geranylgeranyltransferase (EC 2.5.1.41), encoded by MetaCyc_GHFT_1256_MONOMER or MetaCyc_GHFT_1201_MONOMER.
- Geranylgeranyl diphosphate + sn-3-O-(geranylgeranyl)glycerol 1-phosphate(2-) <-> diphosphate(3-) + 2,3-bis-O-(geranylgeranyl)glycerol 1-phosphate(2-) in the intracellular. Geranylgeranyl diphosphate:sn-3-O-(geranylgeranyl)glycerol 1-phosphate geranylgeranyltransferase (EC 2.5.1.42), encoded by MetaCyc_GHFT_1795_MONOMER.
- H(+) + diphosphate(3-) + CDP-2,3-bis-O-(geranylgeranyl)-sn-glycerol <-> H(+) + 2,3-bis-O-(geranylgeranyl)glycerol 1-phosphate(2-) + CTP(3-) in the intracellular. CTP:2,3-bis-O-(geranylgeranyl)-sn-glycerol-1-phosphate cytidylyltransferase (EC 2.7.7.67), no gene assigned.
- H(+) + diphosphate(3-) + a CDP-diacylglycerol <-> H(+) + a 1,2-diacylglycerol-3-phosphate + CTP(3-) in the intracellular. CTP:phosphatidate cytidyltransferase (EC 2.7.7.41), encoded by MetaCyc_GHFT_799_MONOMER or MetaCyc_GHFT_2186_MONOMER.
- H2O + L-alpha-glycerophosphocholine <-> H(+) + sn-glycerol 3-phosphate(2-) + choline in the intracellular. sn-Glycero-3-phosphocholine glycerophosphohydrolase (EC 3.1.4.2, 3.1.4.46), encoded by TGAM_RS08565 or TGAM_RS08570.
- H(+) + CMP + 3-(3-sn-phosphatidyl)-sn-glycerol 1-phosphate <-> a CDP-diacylglycerol + sn-glycerol 3-phosphate(2-) in the intracellular. CDP-diacylglycerol:sn-glycerol-3-phosphate 3-phosphatidyltransferase (EC 2.7.8.5), encoded by pgsA.
- H2O + 3-(3-sn-phosphatidyl)-sn-glycerol 1-phosphate <-> sn-glycerol 3-phosphate(2-) + phosphate in the intracellular. Phosphatidylglycerophosphate phosphohydrolase (EC 3.1.3.27), encoded by MetaCyc_GHFT_554_MONOMER or MetaCyc_GHFT_1375_MONOMER.
- H2O + 2-acylglycerophosphocholine <-> H(+) + L-alpha-glycerophosphocholine + fatty acid anion in the intracellular. R02744 (EC 3.1.1.5), encoded by MetaCyc_GHFT_972_MONOMER.

Genes: TGAM_RS08565, TGAM_RS08570, TGAM_RS05205, TGAM_RS09060, pgsA, MetaCyc_GHFT_972_MONOMER, MetaCyc_GHFT_1429_MONOMER, MetaCyc_GHFT_1795_MONOMER, MetaCyc_GHFT_554_MONOMER, MetaCyc_GHFT_1375_MONOMER, MetaCyc_GHFT_1256_MONOMER, MetaCyc_GHFT_1201_MONOMER, MetaCyc_GHFT_799_MONOMER, MetaCyc_GHFT_2186_MONOMER

Subsystem: Glycerophospholipid metabolism